Pathway: Pyruvate metabolism - Alteromonas stellipolaris LMG 21861
KEGG pathway asq00620
Organism: Alteromonas stellipolaris LMG 21861 (Prokaryotes > Bacteria > other Gammaproteobacteria > Alteromonas)
Genes are placed on KEGG's reference pathway by orthology. The organism may not use every step.
Class: Metabolism > Carbohydrate metabolism

Pyruvate oxidation, pyruvate => acetyl-CoA (module M00307, complete in this genome):
1) Pyruvate + Thiamin diphosphate => 2-(alpha-Hydroxyethyl)thiamine diphosphate. Pyruvate + Thiamin diphosphate <=> 2-(alpha-Hydroxyethyl)thiamine diphosphate + CO2 (R00014, EC 1.2.4.1). Catalysed by pyruvate dehydrogenase E1 component: aceE (AVL57_16255).
2) 2-(alpha-Hydroxyethyl)thiamine diphosphate + Enzyme N6-(lipoyl)lysine <=> [Dihydrolipoyllysine-residue acetyltransferase] S-acetyldihydrolipoyllysine + Thiamin diphosphate (R03270, EC 1.2.4.1). Catalysed by pyruvate dehydrogenase E1 component: aceE.
3) [Dihydrolipoyllysine-residue acetyltransferase] S-acetyldihydrolipoyllysine <=> Acetyl-CoA + Enzyme N6-(dihydrolipoyl)lysine. Acetyl-CoA + Enzyme N6-(dihydrolipoyl)lysine <=> CoA + [Dihydrolipoyllysine-residue acetyltransferase] S-acetyldihydrolipoyllysine (R02569, EC 2.3.1.12). Catalysed by pyruvate dehydrogenase E2 component (dihydrolipoyllysine-residue acetyltransferase): aceF (AVL57_16250).
- Alternative to steps 1-3: Pyruvate => Acetyl-CoA. Pyruvate + CoA + NAD+ <=> Acetyl-CoA + CO2 + NADH + H+ (R00209, EC 1.2.1.104). Catalysed by pyruvate dehydrogenase E1 component: aceE; dihydrolipoyl dehydrogenase: AVL57_16245; pyruvate dehydrogenase E2 component (dihydrolipoyllysine-residue acetyltransferase): aceF.
4) Enzyme N6-(dihydrolipoyl)lysine <=> Enzyme N6-(lipoyl)lysine. Enzyme N6-(dihydrolipoyl)lysine + NAD+ <=> Enzyme N6-(lipoyl)lysine + NADH + H+ (R07618, EC 1.8.1.4). Catalysed by dihydrolipoyl dehydrogenase: AVL57_16245.

Phosphate acetyltransferase-acetate kinase pathway, acetyl-CoA => acetate (module M00579, complete in this genome):
1) Acetyl-CoA <=> Acetyl phosphate. Acetyl-CoA + Orthophosphate <=> CoA + Acetyl phosphate (R00230, EC 2.3.1.8). Catalysed by phosphate acetyltransferase: AVL57_09095.
2) Acetyl phosphate <=> Acetate. ATP + Acetate <=> ADP + Acetyl phosphate (R00315, EC 2.7.2.1). Catalysed by acetate kinase: AVL57_09100.

CAM (Crassulacean acid metabolism), dark (module M00168, complete in this genome):
1) Phosphoenolpyruvate + CO2 => Oxaloacetate. Orthophosphate + Oxaloacetate <=> H2O + Phosphoenolpyruvate + CO2 (R00345, EC 4.1.1.31). Catalysed by phosphoenolpyruvate carboxylase: AVL57_18230.
2) Oxaloacetate <=> (S)-Malate. (S)-Malate + NAD+ <=> Oxaloacetate + NADH + H+ (R00342, EC 1.1.1.37). Catalysed by malate dehydrogenase: AVL57_18240.

Further reactions:
- (S)-Malate <=> Pyruvate + CO2. (S)-Malate + NADP+ <=> Pyruvate + CO2 + NADPH + H+ (R00216, EC 1.1.1.40). Catalysed by malate dehydrogenase (oxaloacetate-decarboxylating)(NADP+): AVL57_18885.
- Pyruvate <=> Phosphoenolpyruvate. ATP + Pyruvate + H2O <=> AMP + Phosphoenolpyruvate + Orthophosphate (R00199, EC 2.7.9.2). Catalysed by pyruvate, water dikinase: AVL57_07890.
- Phosphoenolpyruvate => Pyruvate. ATP + Pyruvate <=> ADP + Phosphoenolpyruvate (R00200, EC 2.7.1.40). Catalysed by pyruvate kinase: AVL57_12875.
- Acetate <=> Acetyl adenylate. ATP + Acetate <=> Diphosphate + Acetyl adenylate (R00316, EC 6.2.1.1). Catalysed by acetyl-CoA synthetase: AVL57_18365.
- Acetyl adenylate <=> Acetyl-CoA. Acetyl adenylate + CoA <=> AMP + Acetyl-CoA (R00236, EC 6.2.1.1). Catalysed by acetyl-CoA synthetase: AVL57_18365.
- Acetyl-CoA => Acetoacetyl-CoA. 2 Acetyl-CoA <=> CoA + Acetoacetyl-CoA (R00238, EC 2.3.1.9). Catalysed by acetyl-CoA C-acetyltransferase: AVL57_08270.
- Acetyl-CoA => (S)-Malate. (S)-Malate + CoA <=> Acetyl-CoA + H2O + Glyoxylate (R00472, EC 2.3.3.9). Catalysed by malate synthase: AVL57_14850.
- (S)-Malate <=> Pyruvate. (S)-Malate + NAD+ <=> Pyruvate + CO2 + NADH + H+ (R00214, EC 1.1.1.38). Catalysed by malate dehydrogenase (oxaloacetate-decarboxylating): AVL57_03315.
- Acetyl-CoA => Malonyl-CoA. ATP + Acetyl-CoA + HCO3- <=> ADP + Orthophosphate + Malonyl-CoA (R00742, EC 6.4.1.2). Catalysed by acetyl-CoA carboxylase, biotin carboxylase subunit: AVL57_20155; acetyl-CoA carboxylase carboxyl transferase subunit alpha: AVL57_06075; acetyl-CoA carboxylase carboxyl transferase subunit beta: AVL57_13460; acetyl-CoA carboxylase biotin carboxyl carrier protein: AVL57_20150.
- Acetyl-CoA => alpha-Isopropylmalate. alpha-Isopropylmalate + CoA <=> Acetyl-CoA + 3-Methyl-2-oxobutanoic acid + H2O (R01213, EC 2.3.3.13). Catalysed by 2-isopropylmalate synthase: AVL57_05695.
- (R)-Lactate => Pyruvate. (R)-Lactate + Acceptor <=> Pyruvate + Reduced acceptor (R00297, EC 1.1.99.6). Catalysed by D-lactate dehydrogenase: AVL57_03705.
- (R)-Lactate <=> Pyruvate. (R)-Lactate + NAD+ <=> Pyruvate + NADH + H+ (R00704, EC 1.1.1.28). Catalysed by D-lactate dehydrogenase: AVL57_11470.
- Oxaloacetate <=> Phosphoenolpyruvate. ATP + Oxaloacetate <=> ADP + Phosphoenolpyruvate + CO2 (R00341, EC 4.1.1.49). Catalysed by phosphoenolpyruvate carboxykinase (ATP): AVL57_20285.
- Phosphoenolpyruvate => Pyruvate. Nucleoside triphosphate + Pyruvate <=> NDP + Phosphoenolpyruvate (R02320, EC 2.7.1.40). Catalysed by pyruvate kinase: AVL57_12875.
- Oxaloacetate => Pyruvate. Oxaloacetate + 2 Sodium cation <=> Pyruvate + CO2 + 2 Sodium cation (R12212, EC 7.2.4.2). Catalysed by oxaloacetate decarboxylase (Na+ extruding) subunit alpha: AVL57_10750; oxaloacetate decarboxylase (Na+ extruding) subunit gamma: AVL57_10755; carboxybiotin decarboxylase: AVL57_10745.
- (S)-Malate <=> Fumarate. (S)-Malate <=> Fumarate + H2O (R01082, EC 4.2.1.2). Catalysed by fumarate hydratase, class I: AVL57_06185; fumarate hydratase, class II: aspA (AVL57_17040).
- Ethanol <=> Acetaldehyde. Ethanol + NADP+ <=> Acetaldehyde + NADPH + H+ (R00746, EC 1.1.1.2). Catalysed by alcohol/geraniol dehydrogenase (NADP+): AVL57_09000.
- Acetaldehyde <=> Acetate. Acetaldehyde + NAD+ + H2O <=> Acetate + NADH + H+ (R00710, EC 1.2.1.3). Catalysed by aldehyde dehydrogenase (NAD+): AVL57_03670.
- Acetaldehyde <=> Acetate. Acetaldehyde + NADP+ + H2O <=> Acetate + NADPH + H+ (R00711, EC 1.2.1.-). Catalysed by aldehyde dehydrogenase: AVL57_17535.
- Ethanol <=> Acetaldehyde. Ethanol + NAD+ <=> Acetaldehyde + NADH + H+ (R00754, EC 1.1.1.1). Catalysed by S-(hydroxymethyl)glutathione dehydrogenase / alcohol dehydrogenase: AVL57_16620.
- (R)-S-Lactoylglutathione => (R)-Lactate. (R)-S-Lactoylglutathione + H2O <=> Glutathione + (R)-Lactate (R01736, EC 3.1.2.6). Catalysed by hydroxyacylglutathione hydrolase: AVL57_13315, AVL57_18120.
- Methylglyoxal => Pyruvate. Methylglyoxal + NAD+ + H2O <=> Pyruvate + NADH + H+ (R00203, EC 1.2.1.22). Catalysed by lactaldehyde dehydrogenase / glycolaldehyde dehydrogenase: AVL57_01765, AVL57_04185.
- (S)-Lactaldehyde => (S)-Lactate. (S)-Lactaldehyde + NAD+ + H2O <=> (S)-Lactate + NADH + H+ (R01446, EC 1.2.1.22). Catalysed by lactaldehyde dehydrogenase / glycolaldehyde dehydrogenase: AVL57_01765, AVL57_04185.
- (R)-S-Lactoylglutathione <=> Methylglyoxal. (R)-S-Lactoylglutathione <=> Glutathione + Methylglyoxal (R02530, EC 4.4.1.5). Catalysed by lactoylglutathione lyase: AVL57_10305, AVL57_15400.
- Ethanol <=> Acetaldehyde. Ethanol + 2 Ferricytochrome c <=> 2 Ferrocytochrome c + Acetaldehyde + 2 H+ (R05198, EC 1.1.2.8). Catalysed by alcohol dehydrogenase (cytochrome c): AVL57_17440.

Other genes on the map:
- AVL57_13760: isomerase/hydrolase [K29029; EC 5.3.2.2]

Compounds on the reference map, across all species:
Pyruvate; Acetyl-CoA; Acetate; Oxaloacetate; Succinate; Formate; Thiamin diphosphate; Phosphoenolpyruvate; Malonyl-CoA; Acetaldehyde; Fumarate; (S)-Malate; (S)-Lactate; Acetyl phosphate; (R)-Lactate; Acetoacetyl-CoA; (S)-Lactaldehyde; Ethanol; Methylglyoxal; (R)-Lactaldehyde; (R)-2-Hydroxybutane-1,2,4-tricarboxylate; (R)-2-Ethylmalate; alpha-Isopropylmalate; Acetylenedicarboxylate; (R)-S-Lactoylglutathione; 2-Hydroxyethylenedicarboxylate; 2-(alpha-Hydroxyethyl)thiamine diphosphate; Acetyl adenylate; 2-Propylmalate; Enzyme N6-(lipoyl)lysine; Enzyme N6-(dihydrolipoyl)lysine; [Dihydrolipoyllysine-residue acetyltransferase] S-acetyldihydrolipoyllysine

Modules complete in this genome:
- Phosphate acetyltransferase-acetate kinase pathway, acetyl-CoA => acetate (M00579)
- CAM (Crassulacean acid metabolism), dark (M00168)
- Pyruvate oxidation, pyruvate => acetyl-CoA (M00307)

Related pathways:
- Glycolysis / Gluconeogenesis; Citrate cycle (TCA cycle); Fatty acid biosynthesis; Alanine, aspartate and glutamate metabolism; Glycine, serine and threonine metabolism; Valine, leucine and isoleucine biosynthesis; Lysine biosynthesis; Glyoxylate and dicarboxylate metabolism; Propanoate metabolism; Butanoate metabolism; Nicotinate and nicotinamide metabolism
